A KEGG organism pathway
Organism: Acinetobacter sp. NCu2D-2 (Prokaryotes > Bacteria > other Gammaproteobacteria > Acinetobacter)
The steps and any description are KEGG's general ones. This genome's genes are matched to them by orthology.

Reactions
- Formamide => Ammonia. Formamide + H2O <=> Formate + Ammonia (R00524, EC 3.5.1.49). Catalysed by formamidase: A3K93_13155.
- L-Asparagine => L-Aspartate. L-Asparagine + H2O <=> L-Aspartate + Ammonia (R00485, EC 3.5.1.1). Catalysed by L-asparaginase: A3K93_01415.
- Glycine <=> L-Serine. 5,10-Methylenetetrahydrofolate + Glycine + H2O <=> Tetrahydrofolate + L-Serine (R00945, EC 2.1.2.1). Catalysed by glycine hydroxymethyltransferase: glyA (A3K93_07760).

This pathway is Cyanoamino acid metabolism - Acinetobacter sp. NCu2D-2.
KEGG pathway aciu00460
Class: Metabolism > Metabolism of other amino acids
